AA7 (Toepfer-Lab/C7-maize-syncom): Glycolysis
Organism: an organism or community that the file does not name
3 reactions and 5 genes.
The model file names no subsystems; reactions are grouped by the subsystem or pathway that their identifiers have in BiGG, VMH, KEGG or MetaCyc, so a group may be only a fragment of its pathway.

- 2-Dehydro-D-gluconate + ATP + 2 H+ => 6-Phospho-2-dehydro-D-gluconate + ADP in the cytosol. Dehydrogluconokinase (EC 2.7.1.13), encoded by WP_079228103.1. Rhea 10788, 10789; KEGG R02658; MetaNetX MNXR94789.
- 6-Phospho-2-dehydro-D-gluconate + NADPH <=> 6-Phospho-D-gluconate + 2 H+ + NADP+ in the cytosol. Phosphogluconate 2 dehydrogenase (EC 1.1.1.43), encoded by WP_079228105.1. Rhea 16817, 16818; KEGG R02034; MetaNetX MNXR102540.
- D-Gluconate [periplasm] + Ubiquinone-8 [cytosol] <=> 2-Dehydro-D-gluconate [periplasm] + Ubiquinol-8 [cytosol]. Gluconate 2 dehydrogenase  periplasm, encoded by WP_079228098.1 and WP_079228099.1 and WP_079228100.1.